AGORA2 Clostridium culturomicsense CL 6: Cholesterol metabolism
Organism: Clostridium culturomicsense CL 6
4 reactions and 4 genes.

1. Dimethylallyltranstransferase, EC 2.5.1.1
   Dimethylallyl diphosphate + Isopentenyl diphosphate -> Geranyl diphosphate + Diphosphate  (cytosol)
   Genes: Clostridium_culturomicsense_CL_6.RAST.CDS.3847 and unknown genes

2. Geranyltranstransferase, EC 2.5.1.10
   Geranyl diphosphate + Isopentenyl diphosphate -> Farnesyl diphosphate + Diphosphate  (cytosol)
   Genes: unknown gene and Clostridium_culturomicsense_CL_6.RAST.CDS.3847 and unknown genes

3. Farnesyltranstransferase, EC 2.5.1.29
   Farnesyl diphosphate + Isopentenyl diphosphate -> 2-trans,6-trans,10-trans-geranylgeranyl diphosphate(3-) + Diphosphate  (cytosol)
   Genes: Clostridium_culturomicsense_CL_6.RAST.CDS.1457

4. Farnesyltranstransferase (Trans, Trans, Cis-Geranylgeranyl Diphosphate-Generating), EC 2.5.1.-
   Farnesyl diphosphate + Isopentenyl diphosphate -> Diphosphate + trans,trans,cis-Geranylgeranyl diphosphate  (cytosol)
   Genes: Clostridium_culturomicsense_CL_6.RAST.CDS.4214 or Clostridium_culturomicsense_CL_6.RAST.CDS.2770

Genes: Clostridium_culturomicsense_CL_6.RAST.CDS.3847, Clostridium_culturomicsense_CL_6.RAST.CDS.1457, Clostridium_culturomicsense_CL_6.RAST.CDS.4214, Clostridium_culturomicsense_CL_6.RAST.CDS.2770